Pathway: Metabolic pathways - Halomonas campaniensis (part 9 of 9)
KEGG pathway hcs01100
Organism: Halomonas campaniensis (Prokaryotes > Bacteria > other Gammaproteobacteria > Halomonas)
Derived from the reference map by orthology, which does not show that the pathway is active here.

## Further reactions
* Glutathione <=> R-S-Glutathione. RX + Glutathione <=> Halide + R-S-Glutathione (R03522, EC 2.5.1.18). Catalysed by glutathione S-transferase: FF32_00900, FF32_02025, FF32_05255, FF32_07755, FF32_10900, FF32_13925, FF32_16900.
* R-S-Glutathione <=> R-S-Cysteinylglycine. R-S-Glutathione + H2O <=> R-S-Cysteinylglycine + L-Glutamate (R03916, EC 2.3.2.2). Catalysed by gamma-glutamyltranspeptidase / glutathione hydrolase: ggt, FF32_10395.
* R-S-Cysteinylglycine <=> S-Substituted L-cysteine. R-S-Cysteinylglycine + H2O <=> S-Substituted L-cysteine + Glycine (R04951, EC 3.4.11.1, 3.4.11.2, 3.4.13.-). Catalysed by leucyl aminopeptidase: FF32_09045; aminopeptidase N: pepN; dipeptidase D: FF32_02810.
* Glutathione disulfide <=> Glutathione. 2 Glutathione + NADP+ <=> Glutathione disulfide + NADPH + H+ (R00115, EC 1.8.1.7). Catalysed by glutathione reductase (NADPH): FF32_15225.
* Glutathione <=> 5-Oxoproline + Cys-Gly. Glutathione <=> Cys-Gly + 5-Oxoproline (R11861, EC 4.3.2.7). Catalysed by glutathione-specific gamma-glutamylcyclotransferase: FF32_03820.
* Glutathione disulfide <=> Glutathione. Hydrogen peroxide + 2 Glutathione <=> Glutathione disulfide + 2 H2O (R00274, EC 1.11.1.9). Catalysed by glutathione peroxidase: FF32_00990.
* Tetrathionate <=> Thiosulfate. Tetrathionate + 2 e- <=> 2 Thiosulfate (R10150). Catalysed by tetrathionate reductase subunit A: FF32_00455; tetrathionate reductase subunit B: FF32_00445; tetrathionate reductase subunit C: FF32_00450.
* (R)-Malate <=> Pyruvate. (R)-Malate + NAD+ <=> Pyruvate + CO2 + NADH + H+ (R00215, EC 1.1.1.83). Catalysed by tartrate dehydrogenase/decarboxylase / D-malate dehydrogenase: FF32_00365.
* 4-Hydroxy-2-oxoglutarate <=> Glyoxylate. 4-Hydroxy-2-oxoglutarate <=> Pyruvate + Glyoxylate (R00470, EC 4.1.3.42). Catalysed by 2-dehydro-3-deoxyphosphogluconate aldolase / (4S)-4-hydroxy-2-oxoglutarate aldolase: FF32_12980.
* L-Asparagine <=> L-Aspartate. L-Asparagine + H2O <=> L-Aspartate + Ammonia (R00485, EC 3.5.1.1). Catalysed by L-asparaginase: ansA (FF32_01860), FF32_14300.
* Formamide <=> Ammonia. Formamide + H2O <=> Formate + Ammonia (R00524, EC 3.5.1.49). Catalysed by formamidase: FF32_05270.
* ITP <=> IMP. ITP + H2O <=> IMP + Diphosphate (R00720, EC 3.6.1.66). Catalysed by XTP/dITP diphosphohydrolase: FF32_06225; nucleoside triphosphate diphosphatase: FF32_17030.
* ITP <=> IDP. ATP + IDP <=> ADP + ITP (R00722, EC 2.7.4.6). Catalysed by nucleoside-diphosphate kinase: FF32_09335.
* Ethanol <=> Acetaldehyde. Ethanol + NADP+ <=> Acetaldehyde + NADPH + H+ (R00746, EC 1.1.1.2). Catalysed by alcohol dehydrogenase (NADP+): FF32_00750.
* Ethanol <=> Acetaldehyde. Ethanol + NAD+ <=> Acetaldehyde + NADH + H+ (R00754, EC 1.1.1.1). Catalysed by S-(hydroxymethyl)glutathione dehydrogenase / alcohol dehydrogenase: FF32_01470; alcohol dehydrogenase, propanol-preferring: FF32_01925.
* ADP-ribose <=> D-Ribose 5-phosphate. ADP-ribose + H2O <=> AMP + D-Ribose 5-phosphate (R01054, EC 3.6.1.13, 3.6.1.-). Catalysed by ADP-ribose diphosphatase: nudF (FF32_18000); ADP compounds hydrolase: FF32_18685.
* Butanal <=> Butanoyl-CoA. Butanal + CoA + NAD+ <=> Butanoyl-CoA + NADH + H+ (R01172, EC 1.2.1.10). Catalysed by acetaldehyde dehydrogenase: FF32_08355.
* O-Acetyl-L-homoserine <=> L-Homocysteine. O-Acetyl-L-homoserine + Hydrogen sulfide <=> L-Homocysteine + Acetate (R01287, EC 2.5.1.49). Catalysed by O-acetylhomoserine (thiol)-lyase: FF32_04195.
* 2-Oxosuccinamate <=> Oxaloacetate. 2-Oxosuccinamate + H2O <=> Oxaloacetate + Ammonia (R00348, EC 3.5.1.3). Catalysed by omega-amidase: FF32_14665.
* Acyl-[acyl-carrier protein] <=> trans-2,3-Dehydroacyl-[acyl-carrier protein]. Acyl-[acyl-carrier protein] + NADP+ <=> trans-2,3-Dehydroacyl-[acyl-carrier protein] + NADPH + H+ (R01404, EC 1.3.1.10). Catalysed by enoyl-[acyl-carrier protein] reductase I: FF32_16265.
* Cob(I)alamin <=> Cobamide coenzyme. ATP + Cob(I)alamin <=> Triphosphate + Cobamide coenzyme (R01492, EC 2.5.1.17). Catalysed by cob(I)alamin adenosyltransferase: FF32_13105, FF32_17765.
* Deoxycytidine <=> dCMP. dCMP + H2O <=> Deoxycytidine + Orthophosphate (R01664, EC 3.1.3.5). Catalysed by 5'-nucleotidase: FF32_13280; 5'/3'-nucleotidase: FF32_01615.
* Butanoic acid <=> Butanoyl-CoA. Butanoyl-CoA + Acetate <=> Butanoic acid + Acetyl-CoA (R01179, EC 2.8.3.8). Catalysed by acetate CoA/acetoacetate CoA-transferase alpha subunit: FF32_07610.
* Pyridoxal <=> Pyridoxamine. Pyridoxamine + H2O + Oxygen <=> Pyridoxal + Ammonia + Hydrogen peroxide (R01710, EC 1.4.3.5). Catalysed by pyridoxamine 5'-phosphate oxidase: FF32_15105.
* Pyridoxal <=> Pyridoxine. Pyridoxine + Oxygen <=> Pyridoxal + Hydrogen peroxide (R01711, EC 1.4.3.5). Catalysed by pyridoxamine 5'-phosphate oxidase: FF32_15105.
* (R)-S-Lactoylglutathione <=> (R)-Lactate. (R)-S-Lactoylglutathione + H2O <=> Glutathione + (R)-Lactate (R01736, EC 3.1.2.6). Catalysed by hydroxyacylglutathione hydrolase: FF32_14700.
* O-Acetyl-L-homoserine <=> L-Homoserine. Acetyl-CoA + L-Homoserine <=> CoA + O-Acetyl-L-homoserine (R01776, EC 2.3.1.31). Catalysed by homoserine O-acetyltransferase/O-succinyltransferase: metX, FF32_09545.
* O-Acetyl-L-homoserine <=> L-Homocysteine. O-Acetyl-L-homoserine + Thiosulfate + Thioredoxin + H+ <=> L-Homocysteine + Sulfite + Thioredoxin disulfide + Acetate (R02026). Catalysed by O-acetylhomoserine (thiol)-lyase: FF32_04195.
* Arachidonate <=> Phosphatidylcholine. Phosphatidylcholine + H2O <=> 1-Acyl-sn-glycero-3-phosphocholine + Arachidonate (R01317, EC 3.1.1.4). Catalysed by phospholipase A1/A2: FF32_11930.
* Nicotinamide-beta-riboside <=> Nicotinamide. Nicotinamide-beta-riboside + Orthophosphate <=> Nicotinamide + alpha-D-Ribose 1-phosphate (R02294, EC 2.4.2.1). Catalysed by purine-nucleoside phosphorylase: deoD.
* Nicotinamide-beta-riboside <=> Nicotinamide D-ribonucleotide. Nicotinamide D-ribonucleotide + H2O <=> Nicotinamide-beta-riboside + Orthophosphate (R02323, EC 3.1.3.5). Catalysed by 5'-nucleotidase: FF32_13280; 5'/3'-nucleotidase: FF32_01615.
* Nicotinamide D-ribonucleotide <=> NAD+. NAD+ + H2O <=> AMP + Nicotinamide D-ribonucleotide (R00103, EC 3.6.1.22, 3.6.1.9). Catalysed by NAD+ diphosphatase: FF32_14720; nucleoside triphosphate diphosphatase: FF32_17030.
* Nicotinamide D-ribonucleotide <=> NAD+. ATP + Nicotinamide D-ribonucleotide <=> Diphosphate + NAD+ (R00137, EC 2.7.7.1, 2.7.7.18). Catalysed by nicotinate-nucleotide adenylyltransferase: FF32_13630; bifunctional NMN adenylyltransferase/nudix hydrolase: FF32_15355.
* Nicotinamide D-ribonucleotide <=> Nicotinate D-ribonucleotide. Nicotinamide D-ribonucleotide + H2O <=> Nicotinate D-ribonucleotide + Ammonia (R02322, EC 3.5.1.42). Catalysed by nicotinamide-nucleotide amidase: FF32_09695.
* Deoxycytidine <=> Deoxyuridine. Deoxycytidine + H2O <=> Deoxyuridine + Ammonia (R02485, EC 3.5.4.5). Catalysed by cytidine deaminase: FF32_10570.
* Deoxyuridine <=> dUMP. dUMP + H2O <=> Deoxyuridine + Orthophosphate (R02102, EC 3.1.3.5). Catalysed by 5'-nucleotidase: FF32_13280; 5'/3'-nucleotidase: FF32_01615.
* Deoxyuridine <=> Uracil. Deoxyuridine + Orthophosphate <=> Uracil + 2-Deoxy-D-ribose 1-phosphate (R02484, EC 2.4.2.4, 2.4.2.1). Catalysed by thymidine phosphorylase: FF32_10585; purine-nucleoside phosphorylase: deoD.
* (R)-Lactaldehyde <=> Methylglyoxal. (R)-Lactaldehyde + NAD+ <=> Methylglyoxal + NADH + H+ (R02527, EC 1.1.1.79). Catalysed by glyoxylate/hydroxypyruvate reductase: FF32_01835.
* (R)-S-Lactoylglutathione <=> Methylglyoxal. (R)-S-Lactoylglutathione <=> Glutathione + Methylglyoxal (R02530, EC 4.4.1.5). Catalysed by lactoylglutathione lyase: FF32_07360, FF32_08955, FF32_13365.
* 2-Keto-D-gluconic acid <=> 6-Phospho-2-dehydro-D-gluconate. ATP + 2-Keto-D-gluconic acid <=> ADP + 6-Phospho-2-dehydro-D-gluconate (R02658, EC 2.7.1.13). Catalysed by dehydrogluconokinase: FF32_18035.
* 6-Phospho-2-dehydro-D-gluconate <=> 6-Phospho-D-gluconate. 6-Phospho-D-gluconate + NAD+ <=> 6-Phospho-2-dehydro-D-gluconate + NADH + H+ (R02032, EC 1.1.1.43). Catalysed by phosphogluconate 2-dehydrogenase: FF32_18040.
* 6-Phospho-2-dehydro-D-gluconate <=> 6-Phospho-D-gluconate. 6-Phospho-D-gluconate + NADP+ <=> 6-Phospho-2-dehydro-D-gluconate + NADPH + H+ (R02034, EC 1.1.1.43). Catalysed by phosphogluconate 2-dehydrogenase: FF32_18040.
* beta-D-Fructose 6-phosphate <=> alpha-D-Glucose 6-phosphate. alpha-D-Glucose 6-phosphate <=> beta-D-Fructose 6-phosphate (R02740, EC 5.3.1.9). Catalysed by glucose-6-phosphate isomerase: pgi, FF32_17930.
* 2-Deoxy-D-ribose 1-phosphate <=> 2-Deoxy-D-ribose 5-phosphate (R02749, EC 5.4.2.7). Catalysed by phosphopentomutase: FF32_10580.
* 2-Deoxy-D-ribose 5-phosphate <=> D-Glyceraldehyde 3-phosphate. 2-Deoxy-D-ribose 5-phosphate <=> D-Glyceraldehyde 3-phosphate + Acetaldehyde (R01066, EC 4.1.2.4). Catalysed by deoxyribose-phosphate aldolase: FF32_10590.
* 3-Oxoacyl-[acyl-carrier protein] <=> (3R)-3-Hydroxyacyl-[acyl-carrier protein]. (3R)-3-Hydroxyacyl-[acyl-carrier protein] + NADP+ <=> 3-Oxoacyl-[acyl-carrier protein] + NADPH + H+ (R02767, EC 1.1.1.100). Catalysed by 3-oxoacyl-[acyl-carrier protein] reductase: fabG.
* (3R)-3-Hydroxyacyl-[acyl-carrier protein] <=> trans-2,3-Dehydroacyl-[acyl-carrier protein]. (3R)-3-Hydroxyacyl-[acyl-carrier protein] <=> trans-2,3-Dehydroacyl-[acyl-carrier protein] + H2O (R10208, EC 4.2.1.59). Catalysed by 3-hydroxyacyl-[acyl-carrier protein] dehydratase / trans-2-decenoyl-[acyl-carrier protein] isomerase: FF32_06975; 3-hydroxyacyl-[acyl-carrier-protein] dehydratase: FF32_08865.
* UDP-N-acetylmuramoyl-L-alanine <=> UDP-N-acetylmuramoyl-L-alanyl-D-glutamate. ATP + UDP-N-acetylmuramoyl-L-alanine + D-Glutamate <=> ADP + Orthophosphate + UDP-N-acetylmuramoyl-L-alanyl-D-glutamate (R02783, EC 6.3.2.9). Catalysed by UDP-N-acetylmuramoylalanine--D-glutamate ligase: murD (FF32_17440).
* UDP-N-acetylmuramoyl-L-alanyl-gamma-D-glutamyl-L-lysine <=> UDPMurNAc(oyl-L-Ala-D-gamma-Glu-L-Lys-D-Ala-D-Ala). ATP + UDP-N-acetylmuramoyl-L-alanyl-gamma-D-glutamyl-L-lysine + D-Alanyl-D-alanine <=> ADP + Orthophosphate + UDPMurNAc(oyl-L-Ala-D-gamma-Glu-L-Lys-D-Ala-D-Ala) (R04573, EC 6.3.2.10). Catalysed by UDP-N-acetylmuramoyl-tripeptide--D-alanyl-D-alanine ligase: FF32_17450.
* UDPMurNAc(oyl-L-Ala-D-gamma-Glu-L-Lys-D-Ala-D-Ala) <=> MurAc(oyl-L-Ala-D-gamma-Glu-L-Lys-D-Ala-D-Ala)-diphospho-undecaprenol. UDPMurNAc(oyl-L-Ala-D-gamma-Glu-L-Lys-D-Ala-D-Ala) + di-trans,poly-cis-Undecaprenyl phosphate <=> UMP + MurAc(oyl-L-Ala-D-gamma-Glu-L-Lys-D-Ala-D-Ala)-diphospho-undecaprenol (R05629, EC 2.7.8.13). Catalysed by phospho-N-acetylmuramoyl-pentapeptide-transferase: FF32_17445.
* MurAc(oyl-L-Ala-D-gamma-Glu-L-Lys-D-Ala-D-Ala)-diphospho-undecaprenol <=> Undecaprenyl-diphospho-N-acetylmuramoyl-(N-acetylglucosamine)-L-alanyl-gamma-D-glutamyl-L-lysyl-D-alanyl-D-alanine. MurAc(oyl-L-Ala-D-gamma-Glu-L-Lys-D-Ala-D-Ala)-diphospho-undecaprenol + UDP-N-acetyl-alpha-D-glucosamine <=> Undecaprenyl-diphospho-N-acetylmuramoyl-(N-acetylglucosamine)-L-alanyl-gamma-D-glutamyl-L-lysyl-D-alanyl-D-alanine + UDP (R05662, EC 2.4.1.227). Catalysed by UDP-N-acetylglucosamine--N-acetylmuramyl-(pentapeptide) pyrophosphoryl-undecaprenol N-acetylglucosamine transferase: murG.
* XTP <=> Xanthosine 5'-phosphate. XTP + H2O <=> Xanthosine 5'-phosphate + Diphosphate (R02720, EC 3.6.1.66). Catalysed by XTP/dITP diphosphohydrolase: FF32_06225.
* Pantetheine <=> Pantetheine 4'-phosphate. ATP + Pantetheine <=> ADP + Pantetheine 4'-phosphate (R02971, EC 2.7.1.33). Catalysed by type III pantothenate kinase: FF32_07090.
* UDP-N-acetylmuramoyl-L-alanine <=> UDP-N-acetylmuramate. ATP + UDP-N-acetylmuramate + L-Alanine <=> ADP + Orthophosphate + UDP-N-acetylmuramoyl-L-alanine (R03193, EC 6.3.2.8). Catalysed by UDP-N-acetylmuramate--alanine ligase: murC (FF32_17425).
* 2-Carboxy-2,5-dihydro-5-oxofuran-2-acetate <=> 2-Oxo-2,3-dihydrofuran-5-acetate. 2-Carboxy-2,5-dihydro-5-oxofuran-2-acetate <=> 2-Oxo-2,3-dihydrofuran-5-acetate + CO2 (R03470, EC 4.1.1.44). Catalysed by 4-carboxymuconolactone decarboxylase: FF32_10320.
* 3'-AMP <=> Adenosine. 3'-AMP + H2O <=> Adenosine + Orthophosphate (R01562, EC 3.1.3.6). Catalysed by 5'/3'-nucleotidase: FF32_01615.
* 3'-UMP <=> Uridine. 3'-UMP + H2O <=> Uridine + Orthophosphate (R01877, EC 3.1.3.6). Catalysed by 5'/3'-nucleotidase: FF32_01615.
* Carbamate <=> Carbamoyl phosphate. ATP + Carbamate <=> ADP + Carbamoyl phosphate (R01395, EC 2.7.2.2, 6.3.5.5). Catalysed by carbamate kinase: FF32_10690; carbamoyl-phosphate synthase large subunit: carB; carbamoyl-phosphate synthase small subunit: FF32_07905.
* L-Selenocysteine <=> L-Alanine + Hydrogen selenide. L-Selenocysteine + Reduced acceptor <=> Hydrogen selenide + L-Alanine + Acceptor (R03599, EC 4.4.1.16). Catalysed by cysteine desulfurase / selenocysteine lyase: FF32_12560.
* Hydrogen selenide <=> Selenophosphoric acid. ATP + Hydrogen selenide + H2O <=> AMP + Selenophosphoric acid + Orthophosphate (R03595, EC 2.7.9.3). Catalysed by selenide, water dikinase: FF32_02975.
* Linoleate <=> Phosphatidylcholine. Phosphatidylcholine + H2O <=> 1-Acyl-sn-glycero-3-phosphocholine + Linoleate (R07064, EC 3.1.1.4). Catalysed by phospholipase A1/A2: FF32_11930.
* Glutaminyl-tRNA <=> L-Glutamine. ATP + L-Glutamine + tRNA(Gln) <=> AMP + Diphosphate + Glutaminyl-tRNA (R03652, EC 6.1.1.18). Catalysed by glutaminyl-tRNA synthetase: FF32_14575.
* Phylloquinone <=> Phylloquinol. Phylloquinone + NADH + H+ <=> Phylloquinol + NAD+ (R03816, EC 1.6.5.2). Catalysed by NAD(P)H dehydrogenase (quinone): FF32_00910; NAD(P)H dehydrogenase (quinone): FF32_00370, FF32_15120.
* Glutaminyl-tRNA <=> L-Glutamyl-tRNA(Gln). Glutaminyl-tRNA + L-Glutamate + Orthophosphate + ADP <=> L-Glutamyl-tRNA(Gln) + L-Glutamine + ATP + H2O (R03905, EC 6.3.5.7). Catalysed by aspartyl-tRNA(Asn)/glutamyl-tRNA(Gln) amidotransferase subunit A: FF32_03710, FF32_17700; aspartyl-tRNA(Asn)/glutamyl-tRNA(Gln) amidotransferase subunit B: gatB (FF32_17705); aspartyl-tRNA(Asn)/glutamyl-tRNA(Gln) amidotransferase subunit C: FF32_17695.
* 3'-CMP <=> Cytidine. 3'-CMP + H2O <=> Cytidine + Orthophosphate (R02370, EC 3.1.3.6). Catalysed by 5'/3'-nucleotidase: FF32_01615.
* 2-Hydroxyglutarate <=> 2-Hydroxyglutaryl-CoA. Acetyl-CoA + 2-Hydroxyglutarate <=> Acetate + 2-Hydroxyglutaryl-CoA (R04000, EC 2.8.3.12). Catalysed by glutaconate CoA-transferase, subunit A: FF32_04780; glutaconate CoA-transferase, subunit B: FF32_04775.
* 3-Hydroxyisovaleryl-CoA <=> 3-Methylcrotonyl-CoA. 3-Hydroxyisovaleryl-CoA <=> 3-Methylcrotonyl-CoA + H2O (R04137, EC 4.2.1.17). Catalysed by enoyl-CoA hydratase: FF32_04550; 3-hydroxyacyl-CoA dehydrogenase / enoyl-CoA hydratase / 3-hydroxybutyryl-CoA epimerase / enoyl-CoA isomerase: fadB.
* 2-Aminoethylphosphonate <=> Phosphonoacetaldehyde. 2-Aminoethylphosphonate + Pyruvate <=> Phosphonoacetaldehyde + L-Alanine (R04152, EC 2.6.1.37). Catalysed by 2-aminoethylphosphonate-pyruvate transaminase: FF32_04005.
* Globoside <=> alpha-D-Galactosyl-(1->4)-beta-D-galactosyl-(1->4)-beta-D-glucosyl-(1<->1)-ceramide. alpha-D-Galactosyl-(1->4)-beta-D-galactosyl-(1->4)-beta-D-glucosyl-(1<->1)-ceramide + N-Acetyl-D-galactosamine <=> Globoside + H2O (R04184, EC 3.2.1.52). Catalysed by hexosaminidase: FF32_11255.
* (2S,3S)-3-Hydroxy-2-methylbutanoyl-CoA <=> 2-Methylacetoacetyl-CoA. (2S,3S)-3-Hydroxy-2-methylbutanoyl-CoA + NAD+ <=> 2-Methylacetoacetyl-CoA + NADH + H+ (R04203, EC 1.1.1.35). Catalysed by 3-hydroxyacyl-CoA dehydrogenase / enoyl-CoA hydratase / 3-hydroxybutyryl-CoA epimerase / enoyl-CoA isomerase: fadB.
* (2S,3S)-3-Hydroxy-2-methylbutanoyl-CoA <=> 2-Methylbut-2-enoyl-CoA. (2S,3S)-3-Hydroxy-2-methylbutanoyl-CoA <=> 2-Methylbut-2-enoyl-CoA + H2O (R04204, EC 4.2.1.17). Catalysed by enoyl-CoA hydratase: FF32_04550; 3-hydroxyacyl-CoA dehydrogenase / enoyl-CoA hydratase / 3-hydroxybutyryl-CoA epimerase / enoyl-CoA isomerase: fadB.
* trans-3-Hydroxy-L-proline <=> 1-Pyrroline-2-carboxylate. trans-3-Hydroxy-L-proline <=> 1-Pyrroline-2-carboxylate + H2O (R04374, EC 4.2.1.77). Catalysed by trans-L-3-hydroxyproline dehydratase: FF32_00800.
* N-Acetyl-D-galactosaminyl-(N-acetylneuraminyl)-D-galactosyl-D-glucosylceramide <=> GM3. N-Acetyl-D-galactosaminyl-(N-acetylneuraminyl)-D-galactosyl-D-glucosylceramide + H2O <=> GM3 + N-Acetyl-D-galactosamine (R04586, EC 3.2.1.52). Catalysed by hexosaminidase: FF32_11255.
* 3-(3-Hydroxyphenyl)propanoic acid <=> 3-(2,3-Dihydroxyphenyl)propanoate. 3-(3-Hydroxyphenyl)propanoic acid + Oxygen + NADH + H+ <=> 3-(2,3-Dihydroxyphenyl)propanoate + H2O + NAD+ (R06786, EC 1.14.13.127). Catalysed by 3-(3-hydroxy-phenyl)propionate hydroxylase: FF32_04635.
* L-Selenocystathionine <=> Selenohomocysteine. L-Selenocystathionine + H2O <=> Selenohomocysteine + Ammonia + Pyruvate (R04941, EC 4.4.1.13). Catalysed by cysteine-S-conjugate beta-lyase: FF32_08210.
* Selenohomocysteine <=> L-Selenomethionine. Selenohomocysteine + 5-Methyltetrahydropteroyltri-L-glutamate <=> L-Selenomethionine + Tetrahydropteroyltri-L-glutamate (R09365, EC 2.1.1.13, 2.1.1.14). Catalysed by 5-methyltetrahydrofolate--homocysteine methyltransferase: FF32_15150; 5-methyltetrahydropteroyltriglutamate--homocysteine methyltransferase: FF32_02625.
* L-Selenomethionine <=> Selenomethionyl-tRNA(Met). ATP + L-Selenomethionine + tRNA(Met) <=> AMP + Diphosphate + Selenomethionyl-tRNA(Met) (R04773, EC 6.1.1.10). Catalysed by methionyl-tRNA synthetase: metG (FF32_16045).
* GA2 <=> Lactosylceramide. GA2 + H2O <=> Lactosylceramide + N-Acetyl-D-galactosamine (R03492, EC 3.2.1.52). Catalysed by hexosaminidase: FF32_11255.
* Guanosine 3'-phosphate <=> Guanosine. Guanosine 3'-phosphate + H2O <=> Guanosine + Orthophosphate (R02148, EC 3.1.3.6). Catalysed by 5'/3'-nucleotidase: FF32_01615.
* Ethanol <=> Acetaldehyde. Ethanol + 2 Ferricytochrome c <=> 2 Ferrocytochrome c + Acetaldehyde + 2 H+ (R05198, EC 1.1.2.8). Catalysed by alcohol dehydrogenase (cytochrome c): FF32_04125.
* trans-3-Chloroallyl aldehyde <=> trans-3-Chloro-2-propene-1-ol. trans-3-Chloro-2-propene-1-ol + NAD+ <=> trans-3-Chloroallyl aldehyde + NADH + H+ (R05233, EC 1.1.1.1). Catalysed by S-(hydroxymethyl)glutathione dehydrogenase / alcohol dehydrogenase: FF32_01470; alcohol dehydrogenase, propanol-preferring: FF32_01925.
* cis-3-Chloroallyl aldehyde <=> cis-3-Chloro-2-propene-1-ol. cis-3-Chloro-2-propene-1-ol + NAD+ <=> cis-3-Chloroallyl aldehyde + NADH + H+ (R05234, EC 1.1.1.1). Catalysed by S-(hydroxymethyl)glutathione dehydrogenase / alcohol dehydrogenase: FF32_01470; alcohol dehydrogenase, propanol-preferring: FF32_01925.
* Chloroacetaldehyde <=> 2-Chloroethanol. 2-Chloroethanol + 2 Ferricytochrome c <=> Chloroacetaldehyde + 2 Ferrocytochrome c + 2 H+ (R05285, EC 1.1.2.8). Catalysed by alcohol dehydrogenase (cytochrome c): FF32_04125.
* Chloroacetic acid <=> Glycolate. Chloroacetic acid + H2O <=> Glycolate + Hydrochloric acid (R05287, EC 3.8.1.2). Catalysed by 2-haloacid dehalogenase: FF32_01780.
* 2-Chloromaleylacetate <=> 2-Maleylacetate. 2-Chloromaleylacetate + NADH <=> 2-Maleylacetate + NAD+ + Cl- (R05355, EC 1.3.1.32). Catalysed by maleylacetate reductase: FF32_04250.
* cis-2-Chloro-4-carboxymethylenebut-2-en-1,4-olide <=> 2-Chloromaleylacetate. cis-2-Chloro-4-carboxymethylenebut-2-en-1,4-olide + H2O <=> 2-Chloromaleylacetate (R05511, EC 3.1.1.45). Catalysed by carboxymethylenebutenolidase: FF32_05645.
* Cobalt-precorrin 3 <=> Cobalt-precorrin 4. Cobalt-precorrin 3 + S-Adenosyl-L-methionine <=> Cobalt-precorrin 4 + S-Adenosyl-L-homocysteine (R05809, EC 2.1.1.131). Catalysed by precorrin-3B C17-methyltransferase / cobalt-factor III methyltransferase: FF32_13140.
* L-Allothreonine <=> Glycine. L-Allothreonine <=> Glycine + Acetaldehyde (R06171, EC 4.1.2.48). Catalysed by threonine aldolase: FF32_00310, FF32_10270.
* (R,R)-Tartaric acid <=> 2-Hydroxy-3-oxosuccinate. (R,R)-Tartaric acid + NAD+ <=> 2-Hydroxy-3-oxosuccinate + NADH + H+ (R06180, EC 1.1.1.93). Catalysed by tartrate dehydrogenase/decarboxylase / D-malate dehydrogenase: FF32_00365.
* 1-(1-Alkenyl)-sn-glycero-3-phosphoethanolamine <=> O-1-Alk-1-enyl-2-acyl-sn-glycero-3-phosphoethanolamine. O-1-Alk-1-enyl-2-acyl-sn-glycero-3-phosphoethanolamine + H2O <=> 1-(1-Alkenyl)-sn-glycero-3-phosphoethanolamine + Carboxylate (R07379, EC 3.1.1.4). Catalysed by phospholipase A1/A2: FF32_11930.
* 4-Fluorocatechol <=> 3-Fluoro-cis,cis-muconate. 4-Fluorocatechol + Oxygen <=> 3-Fluoro-cis,cis-muconate (R08115, EC 1.13.11.1). Catalysed by catechol 1,2-dioxygenase: FF32_05680.
* 3-Fluoro-cis,cis-muconate <=> 4-Fluoromuconolactone (R08116, EC 5.5.1.1). Catalysed by muconate cycloisomerase: FF32_05690.
* 4-Fluoromuconolactone <=> 2-Maleylacetate. 4-Fluoromuconolactone + H2O <=> 2-Maleylacetate + Hydrofluoric acid (R08121, EC 3.1.1.45). Catalysed by carboxymethylenebutenolidase: FF32_05645.
* 1D-chiro-Inositol <=> 1-Keto-D-chiro-inositol. 1D-chiro-Inositol + NAD+ <=> 1-Keto-D-chiro-inositol + NADH + H+ (R09951, EC 1.1.1.369). Catalysed by myo-inositol 2-dehydrogenase / D-chiro-inositol 1-dehydrogenase: FF32_03980.
* (S)-2-Aminobutanoate <=> 2-Oxobutanoate. (S)-2-Aminobutanoate + 2-Oxoglutarate <=> 2-Oxobutanoate + L-Glutamate (R10991, EC 2.6.1.42). Catalysed by branched-chain amino acid aminotransferase: FF32_09040, FF32_09460.
* (S)-2-Aminobutanoate <=> gamma-L-Glutamyl-L-2-aminobutyrate. ATP + L-Glutamate + (S)-2-Aminobutanoate <=> ADP + Orthophosphate + gamma-L-Glutamyl-L-2-aminobutyrate (R10993, EC 6.3.2.2). Catalysed by glutamate---cysteine ligase: FF32_18650.
* gamma-L-Glutamyl-L-2-aminobutyrate <=> Ophthalmate. ATP + gamma-L-Glutamyl-L-2-aminobutyrate + Glycine <=> ADP + Orthophosphate + Ophthalmate (R10994, EC 6.3.2.3). Catalysed by glutathione synthase: FF32_06435.
* H. pylori KDO2-lipid IVA <=> Stearoyl-KDO2-lipid IVA. Octadecanoyl-[acyl-carrier protein] + H. pylori KDO2-lipid IVA <=> Stearoyl-KDO2-lipid IVA + Acyl-carrier protein (R12193, EC 2.3.1.-). Catalysed by Kdo2-lipid IVA lauroyltransferase/acyltransferase: FF32_01585, FF32_10830.
* Acyl-[acyl-carrier protein] <=> Acyl phosphate. Acyl-[acyl-carrier protein] + Orthophosphate <=> Acyl phosphate + Acyl-carrier protein (R12240, EC 2.3.1.274). Catalysed by phosphate acyltransferase: FF32_17270.
* Acyl-[acyl-carrier protein] + Malonyl-[acyl-carrier protein] <=> 3-Oxoacyl-[acyl-carrier protein] + CO2 + Acyl-carrier protein (R02768, EC 2.3.1.179, 2.3.1.41). Catalysed by 3-oxoacyl-[acyl-carrier-protein] synthase I: FF32_06970; 3-oxoacyl-[acyl-carrier-protein] synthase II: FF32_17250.

## Other genes on the map
* FF32_02155: cbb3-type cytochrome c oxidase subunit I [K00404; EC 7.1.1.9]
* FF32_02160: cbb3-type cytochrome c oxidase subunit II [K00405]
* FF32_02170: cytochrome Cbb3 [K00406]
* FF32_02165: cytochrome C oxidase [K00407]
* FF32_17520: ubiquinol-cytochrome C reductase [K00411; EC 7.1.1.8]
* FF32_17515: cytochrome B [K00412]
* FF32_17510: cytochrome C [K00413]
* FF32_06115: ATP synthase F0F1 subunit A [K02108]
* FF32_06105: ATP F0F1 synthase subunit B [K02109]
* FF32_06110: ATP synthase subunit C [K02110]
* FF32_06095: ATP F0F1 synthase subunit alpha [K02111; EC 7.1.2.2, 7.2.2.1]
* FF32_06085: ATP synthase F0F1 subunit beta [K02112; EC 7.1.2.2, 7.2.2.1]
* FF32_06100: ATP synthase F0F1 subunit delta [K02113]
* FF32_06080: ATP synthase F0F1 subunit epsilon [K02114]
* FF32_06090: ATP F0F1 synthase subunit gamma [K02115]
* FF32_14440: cytochrome C oxidase [K02258]
* FF32_14435: cytochrome oxidase subunit I [K02274; EC 7.1.1.9]
* FF32_12685: cytochrome B561 [K02275; EC 7.1.1.9]
* FF32_14430: cytochrome B559 subunit alpha [K02275; EC 7.1.1.9]
* FF32_14445: MFS transporter [K02276; EC 7.1.1.9]
* FF32_10620: cytochrome o ubiquinol oxidase subunit III [K02299]
* FF32_10625: cytochrome C oxidase [K02300]
* FF32_06310: ADP-heptose--LPS heptosyltransferase [K02843; EC 2.4.99.24]
* FF32_16400: hypothetical protein [K02847; EC 2.4.99.26]
* FF32_18530: ligase [K02847; EC 2.4.99.26]
* FF32_17460: cell division protein [K03587; EC 3.4.16.4]
* mtgA (FF32_01460): peptidoglycan transglycosylase [K03814; EC 2.4.99.28]
* FF32_12010: NADH dehydrogenase [K03885; EC 1.6.5.9]
* FF32_09620: penicillin-binding protein [K05366; EC 2.4.99.28, 3.4.16.4]
* FF32_13645: penicillin-binding protein 2 [K05515; EC 3.4.16.4]
* FF32_13665: D-alanyl-D-alanine carboxypeptidase [K07258; EC 3.4.16.4]
* FF32_02705: D-alanyl-D-alanine carboxypeptidase [K07259; EC 3.4.16.4, 3.4.21.-]
* FF32_12690: cytochrome B561 [K15408; EC 7.1.1.9]

## Modules complete in this genome
* Valine/isoleucine biosynthesis, pyruvate => valine / 2-oxobutanoate => isoleucine (M00019)
* Serine biosynthesis, glycerate-3P => serine (M00020)
* Shikimate pathway, phosphoenolpyruvate + erythrose-4P => chorismate (M00022)
* Tryptophan biosynthesis, chorismate => tryptophan (M00023)
* GABA (gamma-Aminobutyrate) shunt (M00027)
* Histidine biosynthesis, PRPP => histidine (M00026)
* Ornithine biosynthesis, glutamate => ornithine (M00028)
* De novo purine biosynthesis, PRPP + glutamine => IMP (M00048)
* Adenine ribonucleotide biosynthesis, IMP => ADP,ATP (M00049)
* Guanine ribonucleotide biosynthesis, IMP => GDP,GTP (M00050)
* Pyrimidine ribonucleotide biosynthesis, UMP => UDP/UTP,CDP/CTP (M00052)
* Cytochrome c oxidase, cbb3-type (M00156)
* Ectoine biosynthesis, aspartate => ectoine (M00033)
* Deoxyribonucleotide biosynthesis, ADP/GDP/CDP/UDP => dATP/dGTP/dCTP/dUTP (M00053)
* Leucine degradation, leucine => acetoacetate + acetyl-CoA (M00036)
* beta-Oxidation, acyl-CoA synthesis (M00086)
* Polyamine biosynthesis, arginine => agmatine => putrescine => spermidine (M00133)
* CMP-KDO biosynthesis, ribulose-5P => CMP-KDO (M00063)
* ADP-LDmanHep biosynthesis, sedoheptulose-7P => ADP-LDmanHep (M00064)
* Histidine degradation, histidine => N-formiminoglutamate => glutamate (M00045)
* Succinate dehydrogenase, prokaryotes (M00149)
* Citrate cycle, first carbon oxidation, oxaloacetate => 2-oxoglutarate (M00010)
* Citrate cycle, second carbon oxidation, 2-oxoglutarate => oxaloacetate (M00011)
* Glyoxylate cycle (M00012)
* Glycolysis, core module involving three-carbon compounds (M00002)
* PRPP biosynthesis, ribose-5P => PRPP (M00005)
* Glycolysis (Embden-Meyerhof pathway), glucose => pyruvate (M00001)
* NAD biosynthesis, aspartate => quinolinate => NAD (M00115)
* Ubiquinone biosynthesis, prokaryotes, chorismate (+ polyprenyl-PP) => ubiquinol (M00117)
* Glutathione biosynthesis, glutamate => glutathione (M00118)
* Pantothenate biosynthesis, valine/L-aspartate => pantothenate (M00119)
* Pentose phosphate pathway, non-oxidative phase, fructose-6P => ribose-5P (M00007)
* Entner-Doudoroff pathway, glucose-6P => glyceraldehyde-3P + pyruvate (M00008)
* Citrate cycle (TCA cycle, Krebs cycle) (M00009)
* Proline biosynthesis, glutamate => proline (M00015)
* Lysine biosynthesis, succinyl-DAP pathway, aspartate => lysine (M00016)
* Threonine biosynthesis, aspartate => homoserine => threonine (M00018)
* Coenzyme A biosynthesis, pantothenate => CoA (M00120)
* Heme biosynthesis, plants and bacteria, glutamate => heme (M00121)
* Biotin biosynthesis, pimeloyl-ACP/CoA => biotin (M00123)
* Pyridoxal phosphate biosynthesis, erythrose-4P => pyridoxal-P (M00124)
* Cytochrome bc1 complex respiratory unit (M00151)
* Cytochrome c oxidase, prokaryotes (M00155)
* UDP-Glc biosynthesis, Glc => UDP-Glc (M00549)
* Betaine biosynthesis, choline => betaine (M00555)
* Glycine cleavage system (M00621)
* Cytochrome o ubiquinol oxidase (M00417)
* Dissimilatory nitrate reduction, nitrate => ammonia (M00530)
* Anthranilate degradation, anthranilate => catechol (M00637)
* Isoleucine biosynthesis, threonine => 2-oxobutanoate => isoleucine (M00570)
* Pimeloyl-ACP biosynthesis, BioC-BioH pathway, malonyl-ACP => pimeloyl-ACP (M00572)
* F-type ATPase, prokaryotes and chloroplasts (M00157)
* Phosphate acetyltransferase-acetate kinase pathway, acetyl-CoA => acetate (M00579)
* Leucine biosynthesis, 2-oxoisovalerate => 2-oxoisocaproate (M00432)
* Fatty acid biosynthesis, initiation (M00082)
* Fatty acid biosynthesis, elongation (M00083)
* CAM (Crassulacean acid metabolism), dark (M00168)
* Pyruvate oxidation, pyruvate => acetyl-CoA (M00307)
* beta-Oxidation (M00087)
* Phosphatidylcholine (PC) biosynthesis, PE => PC (M00091)
* Phosphatidylethanolamine (PE) biosynthesis, PA => PS => PE (M00093)
* Arginine biosynthesis, ornithine => arginine (M00844)
* Siroheme biosynthesis, glutamyl-tRNA => siroheme (M00846)
* dTDP-L-Rha biosynthesis, Glc-1P => dTDP-L-Rha (M00793)
* Lipoic acid biosynthesis, plants and bacteria, octanoyl-ACP => dihydrolipoyl-E2/H (M00881)
* Molybdenum cofactor biosynthesis, GTP => molybdenum cofactor (M00880)
* Pyrimidine deoxyribonucleotide biosynthesis, UDP => dTTP (M00938)
* Betaine degradation, bacteria, betaine => pyruvate (M00975)
* Proline degradation, proline => glutamate (M00970)
* Guanine ribonucleotide degradation, GMP => Urate (M00959)
* UDP-GlcNAc biosynthesis, prokaryotes, Fru-6P => UDP-GlcNAc (M00909)
* Adenine ribonucleotide degradation, AMP => Urate (M00958)
* Ectoine degradation, ectoine => aspartate (M00919)
* Thiamine salvage pathway, HMP/HET => TMP (M00899)
* UDP-MurNAc biosynthesis, Fru-6P => UDP-MurNAc (M00995)
* PreQ1 biosynthesis, GTP => 7-Aminomethyl-7-deazaguanine (M00988)
* UDP-GlcA/GalA biosynthesis, UDP-Glc => UDP-GlcA => UDP-GalA (M00999)
* UDP-ManNAcA biosynthesis, UDP-GlcNAc => UDP-ManNAcA (M01014)
* UDP-MurNAc biosynthesis, anhMurNAc => UDP-MurNAc (M00996)
* Methylcitrate cycle (M00982)

## Related pathways
* Glycolysis / Gluconeogenesis; Citrate cycle (TCA cycle); Pentose phosphate pathway; Pentose and glucuronate interconversions; Fructose and mannose metabolism; Galactose metabolism; Ascorbate and aldarate metabolism; Fatty acid biosynthesis; Fatty acid degradation; Secondary bile acid biosynthesis; Ubiquinone and other terpenoid-quinone biosynthesis; Oxidative phosphorylation; Arginine biosynthesis; Purine metabolism; Pyrimidine metabolism; Alanine, aspartate and glutamate metabolism; Glycine, serine and threonine metabolism; Monobactam biosynthesis; Cysteine and methionine metabolism; Valine, leucine and isoleucine degradation; Valine, leucine and isoleucine biosynthesis; Lysine biosynthesis; Lysine degradation; Arginine and proline metabolism; Carbapenem biosynthesis; Histidine metabolism; Tyrosine metabolism; Phenylalanine metabolism; Chlorocyclohexane and chlorobenzene degradation; Benzoate degradation; Fluorobenzoate degradation; Tryptophan metabolism; Phenylalanine, tyrosine and tryptophan biosynthesis; Novobiocin biosynthesis; Phenazine biosynthesis; beta-Alanine metabolism; Taurine and hypotaurine metabolism; Phosphonate and phosphinate metabolism; Selenocompound metabolism; Cyanoamino acid metabolism; D-Amino acid metabolism; Glutathione metabolism; Starch and sucrose metabolism; Other glycan degradation; Amino sugar and nucleotide sugar metabolism; Streptomycin biosynthesis; Polyketide sugar unit biosynthesis; Acarbose and validamycin biosynthesis; Lipopolysaccharide biosynthesis; O-Antigen nucleotide sugar biosynthesis; Exopolysaccharide biosynthesis; Peptidoglycan biosynthesis; Teichoic acid biosynthesis; Glycerolipid metabolism; Inositol phosphate metabolism; Glycerophospholipid metabolism; Ether lipid metabolism; alpha-Linolenic acid metabolism; Sphingolipid metabolism; Pyruvate metabolism; Dioxin degradation; Xylene degradation; Toluene degradation; Chloroalkane and chloroalkene degradation; Naphthalene degradation; Aminobenzoate degradation; Glyoxylate and dicarboxylate metabolism; Nitrotoluene degradation; Propanoate metabolism; Styrene degradation; Butanoate metabolism; C5-Branched dibasic acid metabolism; One carbon pool by folate; Methane metabolism; Carbon fixation by Calvin cycle; Other carbon fixation pathways; Thiamine metabolism; Riboflavin metabolism; Vitamin B6 metabolism; Nicotinate and nicotinamide metabolism; Pantothenate and CoA biosynthesis; Biotin metabolism; Lipoic acid metabolism; Folate biosynthesis; Porphyrin metabolism; Terpenoid backbone biosynthesis; Pinene, camphor and geraniol degradation; Nitrogen metabolism; Sulfur metabolism; Caprolactam degradation; Biosynthesis of various plant secondary metabolites; Biosynthesis of unsaturated fatty acids
